One subsystem of KBase model GCF_000802245.2, a genome-scale metabolic model of Streptomyces pluripotens: 16 reactions and 37 genes.
The model file names no subsystems; reactions are grouped by the subsystem or pathway that their identifiers have in BiGG, VMH, KEGG or MetaCyc, so a group may be only a fragment of its pathway.

1. hydrogenase (ubiquinone-8: 2 protons), EC 1.18.99.1
   2 H+ [cytosol] + H2 [cytosol] + Ubiquinone-8 [cytosol] => 2 H+ [extracellular space] + Ubiquinol-8 [cytosol]
   Genes: (LK06_RS31310 and LK06_RS31315) or (LK06_RS15030 and LK06_RS15015 and LK06_RS16135 and LK06_RS15035 and LK06_RS15040)

2. succinate dehyrdogenase
   FADH2 + Ubiquinone-8 => FAD + H+ + Ubiquinol-8  (cytosol)
   Genes: (LK06_RS21795 and LK06_RS20535 and LK06_RS01590 and LK06_RS20540 and LK06_RS21790 and LK06_RS01585) or LK06_RS20550 or LK06_RS20545

3. quinone reductase, EC 1.6.5.2, 1.6.5.3
   NADH + H+ + 2-Demethylmenaquinone 8 => NAD + 2-Demethylmenaquinol 8  (cytosol)
   Genes: LK06_RS19980 and LK06_RS25770 and LK06_RS30940 and LK06_RS28075 and LK06_RS14940 and LK06_RS17315

4. NADH dehydrogenase (demethylmenaquinone-8 & 2.8 protons), EC 1.6.5.3
   NADH [cytosol] + 3.8 H+ [cytosol] + 2-Demethylmenaquinone 8 [cytosol] <=> NAD [cytosol] + 2.8 H+ [extracellular space] + 2-Demethylmenaquinol 8 [cytosol]
   Genes: LK06_RS26635

5. Glucose dehydrogenase (ubiquinone-8 as acceptor)
   H2O [cytosol] + D-Glucose [cytosol] + Ubiquinone-8 [extracellular space] => H+ [cytosol] + GLCN [cytosol] + Ubiquinol-8 [extracellular space]
   Genes: LK06_RS14455

6. lactate oxidation, EC 1.1.2.3
   L-Lactate + Ubiquinone-8 => Pyruvate + Ubiquinol-8  (cytosol)
   Genes: LK06_RS31745

7. formate dehydrogenase (quinone-8: 2 protons), EC 1.2.2.1
   Formate [cytosol] + 3 H+ [cytosol] + Ubiquinone-8 [cytosol] => CO2 [cytosol] + 2 H+ [extracellular space] + Ubiquinol-8 [cytosol]
   Genes: LK06_RS05245

8. Nitrate reductase (Ubiquinol-8), EC 1.7.99.4
   2 H+ [cytosol] + Nitrate [cytosol] + Ubiquinol-8 [cytosol] => H2O [cytosol] + 2 H+ [extracellular space] + Nitrite [cytosol] + Ubiquinone-8 [cytosol]
   Genes: LK06_RS09205 or LK06_RS28165

9. Nitrate reductase (Menaquinol-8)
   2 H+ [cytosol] + Nitrate [cytosol] + Menaquinol 8 [cytosol] <=> H2O [cytosol] + 2 H+ [extracellular space] + Nitrite [cytosol] + Menaquinone 8 [cytosol]
   Genes: (LK06_RS09230 and LK06_RS09225) or LK06_RS09205 or LK06_RS28165

10. NADH dehydrogenase (menaquinone-8 & 0 protons), EC 1.6.5.3
   NADH + H+ + Menaquinone 8 => NAD + Menaquinol 8  (cytosol)
   Genes: LK06_RS19980 and LK06_RS25770 and LK06_RS30940 and LK06_RS28075 and LK06_RS14940 and LK06_RS17315

11. cytochrome oxidase bd (menaquinol-8: 2 protons)
   0.5 O2 [cytosol] + 2 H+ [cytosol] + Menaquinol 8 [cytosol] => H2O [cytosol] + 2 H+ [extracellular space] + Menaquinone 8 [cytosol]
   Genes: (LK06_RS21730 and LK06_RS07615 and LK06_RS21725) or LK06_RS16135 or (LK06_RS07620 and LK06_RS06655) or LK06_RS16140 or LK06_RS20550 or LK06_RS01595

12. NADH dehydrogenase (menaquinone-8 & 2 protons), EC 1.6.5.3
   NADH [cytosol] + 3 H+ [cytosol] + Menaquinone 8 [cytosol] => NAD [cytosol] + 2 H+ [extracellular space] + Menaquinol 8 [cytosol]
   Genes: LK06_RS26635

13. glycerol-3-phosphate dehydrogenase (menaquinone-8), EC 1.1.99.5
   Glycerol-3-phosphate + Menaquinone 8 => Glycerone-phosphate + Menaquinol 8  (cytosol)
   Genes: LK06_RS05115

14. L-Lactate dehydrogenase (menaquinone), EC 1.1.2.3
   L-Lactate + Menaquinone 8 => Pyruvate + Menaquinol 8  (cytosol)
   Genes: LK06_RS31745

15. Hydrogenase (menaquinone8: 2 protons), EC 1.18.99.1
   2 H+ [cytosol] + H2 [cytosol] + Menaquinone 8 [cytosol] => 2 H+ [extracellular space] + Menaquinol 8 [cytosol]
   Genes: LK06_RS31310 and LK06_RS31315

16. Hydrogenase (Demethylmenaquinone-8: 2 protons), EC 1.18.99.1
   2 H+ [cytosol] + H2 [cytosol] + 2-Demethylmenaquinone 8 [cytosol] => 2 H+ [extracellular space] + 2-Demethylmenaquinol 8 [cytosol]
   Genes: LK06_RS31310 and LK06_RS31315

Subsystem: Oxidative Phosphorylation